One subsystem of KBase model GCF_001465295.1, a genome-scale metabolic model of Pseudoalteromonas translucida KMM 520: 11 reactions and 10 genes.
The model file names no subsystems; reactions are grouped by the subsystem or pathway that their identifiers have in BiGG, VMH, KEGG or MetaCyc, so a group may be only a fragment of its pathway.

- H2O + Nicotinamide ribonucleotide → Phosphate + N-Ribosylnicotinamide in the cytosol. Nicotinamide ribonucleotide phosphohydrolase (EC 3.1.3.5), encoded by PTRA_RS17690 and PTRA_RS11445.
- Phosphate + N-Ribosylnicotinamide ⇌ H+ + Nicotinamide + Ribose 1-phosphate in the cytosol. N-Ribosylnicotinamide:orthophosphate ribosyltransferase (EC 2.4.2.1), encoded by PTRA_RS15995.
- Phosphate + Nicotinate D-ribonucleoside ⇌ H+ + Niacin + Ribose 1-phosphate in the cytosol. Nicotinate D-ribonucleoside:orthophosphate ribosyltransferase (EC 2.4.2.1), encoded by PTRA_RS15995.
- NAD + NADPH ⇌ NADH + NADP in the cytosol. NADPH:NAD+ oxidoreductase (B-specific) (EC 1.6.1.1, 1.6.1.2, 1.6.1.3), encoded by PTRA_RS15040.
- ATP + NAD ⇌ NADP + ADP + H+ in the cytosol. ATP:NAD+ 2'-phosphotransferase (EC 2.7.1.23), encoded by PTRA_RS06530.
- O2 + L-Aspartate → H2O2 + H+ + Iminoaspartate in the cytosol. L-aspartate:oxygen oxidoreductase (EC 1.4.3.16), encoded by PTRA_RS03670.
- Glycerone-phosphate + Iminoaspartate → 2 H2O + Phosphate + Quinolinate in the cytosol. glycerone phosphate:iminosuccinate alkyltransferase (cyclizing) (EC 2.5.1.72), encoded by PTRA_RS09900.
- H+ + PRPP + Quinolinate → CO2 + PPi + Nicotinate ribonucleotide in the cytosol. Nicotinate-nucleotide:pyrophosphate phosphoribosyltransferase (carboxylating) (EC 2.4.2.19), encoded by PTRA_RS01890.
- H2O + Nicotinate ribonucleotide ⇌ Phosphate + Nicotinate D-ribonucleoside in the cytosol. Nicotinate D-ribonucleotide phosphohydrolase (EC 3.1.3.5), encoded by PTRA_RS17690 and PTRA_RS11445.
- ATP + Nicotinate ribonucleotide ⇌ PPi + Deamido-NAD in the cytosol. ATP:nicotinamide-nucleotide adenylyltransferase (EC 2.7.7.1, 2.7.7.18), encoded by PTRA_RS05165.
- ATP + NH3 + Deamido-NAD → NAD + PPi + AMP + 2 H+ in the cytosol. deamido-NAD+:ammonia ligase (AMP-forming) (EC 6.3.1.5, 6.3.5.1), encoded by PTRA_RS00385.

Genes: PTRA_RS09900, PTRA_RS17690, PTRA_RS11445, PTRA_RS01890, PTRA_RS05165, PTRA_RS15995, PTRA_RS15040, PTRA_RS06530, PTRA_RS03670, PTRA_RS00385

Subsystem: Nicotinate and nicotinamide metabolism